Cysteine and methionine metabolism - Candidatus Karelsulcia muelleri GWSS
KEGG pathway smg00270
Organism: Candidatus Karelsulcia muelleri GWSS (Prokaryotes > Bacteria > Bacteroidota > Karelsulcia)
The steps and any description are KEGG's general ones. This genome's genes are matched to them by orthology.
Class: Metabolism > Amino acid metabolism

Cysteine and methionine are sulfur-containing amino acids. Cysteine is synthesized from serine through different pathways in different organism groups. In bacteria and plants, cysteine is converted from serine (via acetylserine) by transfer of hydrogen sulfide. In animals, methionine-derived homocysteine is used as sulfur source and its condensation product with serine (cystathionine) is converted to cysteine. Cysteine is metabolized to pyruvate in multiple routes. Methionine is an essential amino acid, which animals cannot synthesize. In bacteria and plants, methionine is synthesized from aspartate. S-Adenosylmethionine (SAM), synthesized from methionine and ATP, is a methyl group donor in many important transfer reactions including DNA methylation for regulation of gene expression. SAM may also be used to regenerate methionine in the methionine salvage pathway.

## Reactions
* L-Aspartate => 4-Phospho-L-aspartate. ATP + L-Aspartate <=> ADP + 4-Phospho-L-aspartate (R00480, EC 2.7.2.4). Catalysed by aspartate kinase: lysC (SMGWSS_038); bifunctional aspartokinase / homoserine dehydrogenase 1: thrA (SMGWSS_141).
* 4-Phospho-L-aspartate => L-Aspartate 4-semialdehyde. L-Aspartate 4-semialdehyde + Orthophosphate + NADP+ <=> 4-Phospho-L-aspartate + NADPH + H+ (R02291, EC 1.2.1.11). Catalysed by aspartate-semialdehyde dehydrogenase: asd (SMGWSS_202).
* L-Aspartate 4-semialdehyde <=> L-Homoserine. L-Homoserine + NAD+ <=> L-Aspartate 4-semialdehyde + NADH + H+ (R01773, EC 1.1.1.3). Catalysed by bifunctional aspartokinase / homoserine dehydrogenase 1: thrA.
* L-Aspartate 4-semialdehyde <=> L-Homoserine. L-Homoserine + NADP+ <=> L-Aspartate 4-semialdehyde + NADPH + H+ (R01775, EC 1.1.1.3). Catalysed by bifunctional aspartokinase / homoserine dehydrogenase 1: thrA.
* 2-Oxobutanoate <=> (S)-2-Aminobutanoate. (S)-2-Aminobutanoate + 2-Oxoglutarate <=> 2-Oxobutanoate + L-Glutamate (R10991, EC 2.6.1.42). Catalysed by branched-chain amino acid aminotransferase: ilvE (SMGWSS_098).
* 3-Sulfino-L-alanine => 3-Sulfinylpyruvate. 3-Sulfino-L-alanine + 2-Oxoglutarate <=> 3-Sulfinylpyruvate + L-Glutamate (R02619, EC 2.6.1.1). Catalysed by aspartate aminotransferase: aspC (SMGWSS_210).
* L-Cysteine <=> Mercaptopyruvate. L-Cysteine + 2-Oxoglutarate <=> Mercaptopyruvate + Glutamate (R00896, EC 2.6.1.1). Catalysed by aspartate aminotransferase: aspC.
* L-Cysteate <=> 3-Sulfopyruvate. L-Cysteate + 2-Oxoglutarate <=> 3-Sulfopyruvate + L-Glutamate (R02433, EC 2.6.1.1). Catalysed by aspartate aminotransferase: aspC.
